KBase model GCF_000017105.1: Phenylalanine, tyrosine and tryptophan biosynthesis
Organism: Coxiella burnetii Dugway 5J108-111
18 reactions and 14 genes.
The model file names no subsystems; reactions are grouped by the subsystem or pathway that their identifiers have in BiGG, VMH, KEGG or MetaCyc, so a group may be only a fragment of its pathway.

- ATP + Shikimate ⇌ ADP + H+ + 3-phosphoshikimate in the cytosol. ATP:shikimate 3-phosphotransferase (EC 2.7.1.71), encoded by CBUD_RS00610.
- Phosphoenolpyruvate + 3-phosphoshikimate ⇌ Phosphate + 5-O--1-Carboxyvinyl-3-phosphoshikimate in the cytosol. Phosphoenolpyruvate:3-phosphoshikimate 5-O-(1-carboxyvinyl)-transferase (EC 2.5.1.19), encoded by CBUD_RS07685.
- 5-O--1-Carboxyvinyl-3-phosphoshikimate → Phosphate + Chorismate in the cytosol. 5-O-(1-Carboxyvinyl)-3-phosphoshikimate phosphate-lyase (chorismate-forming) (EC 4.2.3.5), encoded by CBUD_RS04700.
- L-Glutamine + Chorismate → Pyruvate + L-Glutamate + H+ + Anthranilate in the cytosol. Chorismate pyruvate-lyase (amino-accepting) (EC 4.1.3.27), encoded by CBUD_RS06235.
- Anthranilate + PRPP → PPi + H+ + N-5-phosphoribosyl-anthranilate in the cytosol. N-(5-Phospho-D-ribosyl)anthranilate:pyrophosphate phosphoribosyl-transferase (EC 2.4.2.18), encoded by CBUD_RS06245.
- N-5-phosphoribosyl-anthranilate → 1-(2-carboxyphenylamino)-1-deoxyribulose 5-phosphate in the cytosol. N-(5-Phospho-beta-D-ribosyl)anthranilate ketol-isomerase (EC 5.3.1.24), no gene assigned.
- H+ + 1-(2-carboxyphenylamino)-1-deoxyribulose 5-phosphate → H2O + CO2 + Indoleglycerol phosphate in the cytosol. 1-(2-Carboxyphenylamino)-1-deoxy-D-ribulose-5-phosphate carboxy-lyase(cyclizing) (EC 4.1.1.48), encoded by CBUD_RS06250.
- Indoleglycerol phosphate ⇌ Glyceraldehyde3-phosphate + indol in the cytosol. (1S,2R)-1-C-(indol-3-yl)glycerol 3-phosphate D-glyceraldehyde-3-phosphate-lyase (EC 4.1.2.8, 4.2.1.20), encoded by CBUD_RS06255 and CBUD_RS06260.
- L-Serine + indol → H2O + L-Tryptophan in the cytosol. L-serine hydro-lyase (adding indole; L-tryptophan-forming) (EC 4.2.1.122, 4.2.1.20), encoded by CBUD_RS06255 and CBUD_RS06260.
- NH3 + Chorismate → H2O + Pyruvate + H+ + Anthranilate in the cytosol. chorismate pyruvate-lyase (amino-accepting; anthranilate-forming) (EC 4.1.3.27), encoded by CBUD_RS06235.
- Chorismate → Prephenate in the cytosol. Chorismate pyruvatemutase (EC 5.4.99.5), no gene assigned.
- NAD + Prephenate → NADH + CO2 + p-hydroxyphenylpyruvate in the cytosol. Prephenate:NAD+ oxidoreductase(decarboxylating) (EC 1.3.1.12), encoded by CBUD_RS05325.
- NADP + Prephenate → NADPH + CO2 + p-hydroxyphenylpyruvate in the cytosol. Prephenate:NADP+ oxidoreductase(decarboxylating) (EC 1.3.1.13), encoded by CBUD_RS05325.
- H+ + Prephenate → H2O + CO2 + Phenylpyruvate in the cytosol. prephenate hydro-lyase (decarboxylating; phenylpyruvate-forming) (EC 4.2.1.51, 4.2.1.91), encoded by CBUD_RS05330.
- NADP + Shikimate ⇌ NADPH + H+ + 3-Dehydroshikimate in the cytosol. Shikimate:NADP+ 3-oxidoreductase (EC 1.1.1.25, 1.1.1.282), encoded by CBUD_RS00660.
- H2O + Phosphoenolpyruvate + D-Erythrose4-phosphate → Phosphate + DAHP in the cytosol. Phosphoenolpyruvate:D-erythrose-4-phosphate C-(1-carboxyvinyl)transferase (phosphate hydrolysing, 2-carboxy-2-oxoethyl-forming) (EC 2.5.1.54, 4.1.2.15), encoded by CBUD_RS05340.
- DAHP → Phosphate + 5-Dehydroquinate in the cytosol. 2-Dehydro-3-deoxy-D-arabino-heptonate 7-phosphate phosphate-lyase (cyclyzing) (EC 4.2.3.4), encoded by CBUD_RS00615.
- 5-Dehydroquinate → H2O + 3-Dehydroshikimate in the cytosol. 3-Dehydroquinate hydro-lyase (EC 4.2.1.10), encoded by CBUD_RS10820.